1-Acyl-sn-glycero-3-phosphoethanolamine (N-C12:0) metabolism (SMP0676984)

Organism: Escherichia coli (strain ATCC 8739 / DSM 1576 / Crooks)
Category: Metabolite Pathway / Metabolic
Propagated by homology from SMP0652505

Summary:
The metabolism of 1-Acyl-sn-glycero-3-phosphoethanolamine compounds represents a tightly coordinated sequence of biosynthetic and degradative processes that connect lipid metabolism with central carbon pathways such as glycolysis. The pathway typically begins with the formation of glycerol 3-phosphate, generated through the NADPH-dependent reduction of dihydroxyacetone phosphate (DHAP) by glycerol-3-phosphate dehydrogenase, linking the lipid pathway to glycolytic intermediates. This glycerol 3-phosphate then serves as a foundational scaffold for phospholipid biosynthesis. In the first acylation step, glycerol-3-phosphate acyltransferase transfers an acyl group from a corresponding acyl-CoA (such as lauroyl-, myristoyl-, or palmitoyl-CoA) to the sn-1 position, producing a lysophosphatidic acid (LysoPA) species. A second acyl chain, typically unsaturated, is added at the sn-2 position by 1-acylglycerol-3-phosphate O-acyltransferase, forming a fully acylated phosphatidic acid (PA). This PA is then activated by CDP-diglyceride synthetase using cytidine triphosphate (CTP) to yield CDP-diacylglycerol (CDP-DG), a key intermediate in the biosynthesis of phospholipids. Through the action of phosphatidylserine synthase, L-serine is incorporated to form phosphatidylserine (PS), which is subsequently decarboxylated by phosphatidylserine decarboxylase to produce phosphatidylethanolamine (PE). This PE can then undergo N-acylation of its ethanolamine headgroup, catalyzed by phospholipase A1, which transfers an additional acyl group (often saturated) from an acyl-CoA to form 1-Acyl-sn-glycero-3-phosphoethanolamine (N-acyl-PE). At this point, the N-acyl-PE molecule may function as a membrane-associated signaling or structural lipid. However, it can also be routed back into central metabolism. Glycerophosphoryl diester phosphodiesterase hydrolyzes the compound to yield 1-acyl-sn-glycerol 3-phosphate, ethanolamine, and a proton. The liberated ethanolamine is further catabolized by ethanolamine ammonia-lyase, which converts it into acetaldehyde and ammonia. Acetaldehyde is then oxidized by acetaldehyde dehydrogenase in the presence of NAD⁺ and Coenzyme A to form acetyl-CoA, a core metabolic intermediate that feeds directly into the TCA cycle or glycolysis via the acetyl-CoA.

References:
PMID 8041620, PMID 9278503, PMID 16738553, PMID 10074094, PMID 6251087, PMID 6997313, PMID 1557036, PMID 2995358, PMID 2002065, PMID 9205837, PMID 3042771, PMID 7610040, PMID 1851953, PMID 2829735, PMID 9098055